Propanoate metabolism in Staphylococcus epidermidis VCU128
Subsystem of AGORA2 Staphylococcus epidermidis VCU128, a genome-scale metabolic model of Staphylococcus epidermidis VCU128, version 2.01. It holds 10 reactions and 17 genes.

reaction | equation | compartment | EC | gene rule | PMID
2-Hydroxybutyrate:NAD+ Oxidoreductase | 2-Hydroxybutyrate + NAD+ <-> 2-Oxobutanoate + H+ + NADH | cytosol | 1.1.1.27 | SEVCU128_RS01945 or WP_002490664.1 | -
2-Oxobutanoate formate lyase | 2-Oxobutanoate + CoA -> Formate + Propanoyl-CoA | cytosol | 2.3.1.54 | SEVCU128_RS08010 | -
Phosphate acetyltransferase | phosphate + Propanoyl-CoA -> CoA + Propanoyl phosphate | cytosol | 2.3.1.8 | WP_002445772.1 or SEVCU128_RS06810 | -
Propionate kinase | ADP + Propanoyl phosphate <-> ATP + Propionate | cytosol | 2.7.2.1 | WP_002446672.1 or SEVCU128_RS08635 | -
S 2 Methyl 3 oxopropanoyl CoA pyruvate carboxyltransferase | (S)-methylmalonyl-CoA(5-) + Pyruvate <-> Oxaloacetate + Propanoyl-CoA | cytosol | - | WP_002475924.1 or SEVCU128_RS03955 | -
Malonyl CoA pyruvate carboxytransferase | Malonyl-CoA + Pyruvate <-> Acetyl-CoA + Oxaloacetate | cytosol | - | WP_002475924.1 or SEVCU128_RS03955 | -
Acetoacetyl Coenzyme A:Acetate Coa-Transferase | Acetoacetate + ATP + CoA -> Acetoacetyl-CoA + AMP + Diphosphate | cytosol | 6.2.1.16 | (SEVCU128_RS08150 or WP_002490274.1 or SEVCU128_RS06740) and unknown gene | -
ATP:branched-chain-fatty-acid 1-phosphotransferase | ATP + H+ + Isobutyrate, 2-Methylpropanoate <-> 2-Methylpropanoyl phosphate + ADP | cytosol | - | WP_002486950.1 or WP_002446347.1 | -
(S)-Methylmalonyl-CoA hydrolase | H2O + (S)-methylmalonyl-CoA(5-) <-> Methylmalonate + CoA + H+ | cytosol | - | SEVCU128_RS06170 | -
3-Oxopropanoate:NADP+ oxidoreductase (decarboxylating, CoA-acetylating) | CoA + 3-oxopropanoate + NADP+ <-> H+ + Malonyl-CoA + NADPH | cytosol | - | WP_002487000.1 or SEVCU128_RS11195 | -